A KEGG organism pathway
Organism: Rhodococcus sp. PAMC28707 (Prokaryotes > Bacteria > Actinomycetota > Rhodococcus)
Derived from the reference map by orthology, which does not show that the pathway is active here.
Only part of this genome's gene assignments is listed here.

## Reaction sequence 1 (genes listed for only part of it)
1. Oxaloacetate + Acetyl-CoA => Citrate. Citrate + CoA <=> Acetyl-CoA + H2O + Oxaloacetate (R00351, EC 2.3.3.1). Catalysed by citrate synthase: E5720_05925, E5720_05945.
2. Citrate => Isocitrate. Reaction R01325 then R01900 or R01324.
3. Isocitrate => 2-Oxoglutarate. Isocitrate + NADP+ <=> Oxalosuccinate + NADPH + H+ (R01899, EC 1.1.1.42). Catalysed by isocitrate dehydrogenase: E5720_16135. Then: Oxalosuccinate <=> 2-Oxoglutarate + CO2 (R00268, EC 1.1.1.42). Catalysed by isocitrate dehydrogenase: E5720_16135. Alternatively: Isocitrate + NADP+ <=> 2-Oxoglutarate + CO2 + NADPH + H+ (R00267, EC 1.1.1.42). Catalysed by isocitrate dehydrogenase: E5720_16135.

## Reaction sequence 2 (genes listed for only part of it)
1. Pyruvate => (S)-2-Acetolactate. (S)-2-Acetolactate + CO2 <=> 2 Pyruvate (R00226, EC 2.2.1.6). Catalysed by acetolactate synthase I/III small subunit: ilvN (E5720_02450).
2. (S)-2-Acetolactate <=> 3-Hydroxy-3-methyl-2-oxobutanoic acid (R05071, EC 1.1.1.86). Catalysed by ketol-acid reductoisomerase: ilvC (E5720_02445).
3. 3-Hydroxy-3-methyl-2-oxobutanoic acid => (R)-2,3-Dihydroxy-3-methylbutanoate. (R)-2,3-Dihydroxy-3-methylbutanoate + NADP+ <=> 3-Hydroxy-3-methyl-2-oxobutanoic acid + NADPH + H+ (R04440, EC 1.1.1.86). Catalysed by ketol-acid reductoisomerase: ilvC.
- Alternative to steps 2-3: (S)-2-Acetolactate => (R)-2,3-Dihydroxy-3-methylbutanoate. (R)-2,3-Dihydroxy-3-methylbutanoate + NADP+ <=> (S)-2-Acetolactate + NADPH + H+ (R04439, EC 1.1.1.86). Catalysed by ketol-acid reductoisomerase: ilvC.
4. (R)-2,3-Dihydroxy-3-methylbutanoate => 3-Methyl-2-oxobutanoic acid. (R)-2,3-Dihydroxy-3-methylbutanoate <=> 3-Methyl-2-oxobutanoic acid + H2O (R04441, EC 4.2.1.9). Catalysed by dihydroxy-acid dehydratase: ilvD (E5720_02465), ilvD (E5720_08615).
5. 3-Methyl-2-oxobutanoic acid <=> L-Valine. Reaction R01214.
6. New starting compound: 2-Oxobutanoate => (S)-2-Aceto-2-hydroxybutanoate. Pyruvate + 2-Oxobutanoate <=> (S)-2-Aceto-2-hydroxybutanoate + CO2 (R08648, EC 2.2.1.6). Catalysed by acetolactate synthase I/III small subunit: ilvN.
7. (S)-2-Aceto-2-hydroxybutanoate <=> (R)-3-Hydroxy-3-methyl-2-oxopentanoate (R05069, EC 1.1.1.86). Catalysed by ketol-acid reductoisomerase: ilvC.
8. (R)-3-Hydroxy-3-methyl-2-oxopentanoate => (R)-2,3-Dihydroxy-3-methylpentanoate. (R)-2,3-Dihydroxy-3-methylpentanoate + NADP+ <=> (R)-3-Hydroxy-3-methyl-2-oxopentanoate + NADPH + H+ (R05068, EC 1.1.1.86). Catalysed by ketol-acid reductoisomerase: ilvC.
9. (R)-2,3-Dihydroxy-3-methylpentanoate => (S)-3-Methyl-2-oxopentanoic acid. (R)-2,3-Dihydroxy-3-methylpentanoate <=> (S)-3-Methyl-2-oxopentanoic acid + H2O (R05070, EC 4.2.1.9). Catalysed by dihydroxy-acid dehydratase: ilvD.
10. (S)-3-Methyl-2-oxopentanoic acid <=> L-Isoleucine. Reaction R02199.

## Reaction sequence 3 (genes listed for only part of it)
1. 3-Methyl-2-oxobutanoic acid + Acetyl-CoA => alpha-Isopropylmalate. alpha-Isopropylmalate + CoA <=> Acetyl-CoA + 3-Methyl-2-oxobutanoic acid + H2O (R01213, EC 2.3.3.13). Catalysed by 2-isopropylmalate synthase: leuA (E5720_11690).
2. alpha-Isopropylmalate => (2R,3S)-3-Isopropylmalate. alpha-Isopropylmalate <=> 2-Isopropylmaleate + H2O (R03968, EC 4.2.1.33). Catalysed by 3-isopropylmalate/(R)-2-methylmalate dehydratase large subunit: leuC (E5720_02385); 3-isopropylmalate/(R)-2-methylmalate dehydratase small subunit: leuD (E5720_02380). Then: (2R,3S)-3-Isopropylmalate <=> 2-Isopropylmaleate + H2O (R04001, EC 4.2.1.33). Catalysed by 3-isopropylmalate/(R)-2-methylmalate dehydratase large subunit: leuC; 3-isopropylmalate/(R)-2-methylmalate dehydratase small subunit: leuD.
3. (2R,3S)-3-Isopropylmalate => 4-Methyl-2-oxopentanoate. Reaction R04426 then R01652.

## Further reactions
- N-Acetyl-L-glutamate => N-Acetyl-L-glutamate 5-phosphate. ATP + N-Acetyl-L-glutamate <=> ADP + N-Acetyl-L-glutamate 5-phosphate (R02649, EC 2.7.2.8). Catalysed by acetylglutamate kinase: argB (E5720_20425).
- (R)-2-Methylmalate => 2-Methylmaleate. (R)-2-Methylmalate <=> 2-Methylmaleate + H2O (R03896, EC 4.2.1.35). Catalysed by 3-isopropylmalate/(R)-2-methylmalate dehydratase large subunit: leuC; 3-isopropylmalate/(R)-2-methylmalate dehydratase small subunit: leuD.
- 2-Methylmaleate => D-erythro-3-Methylmalate. 2-Methylmaleate + H2O <=> D-erythro-3-Methylmalate (R03898, EC 4.2.1.35). Catalysed by 3-isopropylmalate/(R)-2-methylmalate dehydratase large subunit: leuC; 3-isopropylmalate/(R)-2-methylmalate dehydratase small subunit: leuD.
- 2-Oxoglutarate <=> L-Glutamate. L-Alanine + 2-Oxoglutarate <=> Pyruvate + L-Glutamate (R00258, EC 2.6.1.2). Catalysed by alanine-synthesizing transaminase: E5720_07245.
- 2-Oxoglutarate => Succinyl-CoA. 2-Oxoglutarate + CoA + NAD+ <=> Succinyl-CoA + CO2 + NADH + H+ (R08549, EC 1.2.1.105). Catalysed by dihydrolipoyl dehydrogenase: lpdA (E5720_13455).
- 2-Oxoadipate => Glutaryl-CoA. 2-Oxoadipate + CoA + NAD+ <=> Glutaryl-CoA + CO2 + NADH + H+ (R01933, EC 1.2.1.-). Catalysed by dihydrolipoyl dehydrogenase: lpdA.
- Pyruvate => Acetyl-CoA. Pyruvate + CoA + NAD+ <=> Acetyl-CoA + CO2 + NADH + H+ (R00209, EC 1.2.1.104). Catalysed by pyruvate dehydrogenase E1 component: aceE (E5720_19205); dihydrolipoyl dehydrogenase: lpdA.
- 3-Methyl-2-oxobutanoic acid => 2-Methylpropanoyl-CoA. 3-Methyl-2-oxobutanoic acid + CoA + NAD+ <=> 2-Methylpropanoyl-CoA + CO2 + NADH + H+ (R01210, EC 1.2.1.25). Catalysed by 2-oxoisovalerate dehydrogenase E1 component subunit alpha: pdhA (E5720_08700); dihydrolipoyl dehydrogenase: lpdA.
- (S)-3-Methyl-2-oxopentanoic acid => (S)-2-Methylbutanoyl-CoA. (S)-3-Methyl-2-oxopentanoic acid + CoA + NAD+ <=> (S)-2-Methylbutanoyl-CoA + CO2 + NADH + H+ (R03171, EC 1.2.1.25). Catalysed by 2-oxoisovalerate dehydrogenase E1 component subunit alpha: pdhA; dihydrolipoyl dehydrogenase: lpdA.
- alpha-Isopropylmalate => (2R,3S)-3-Isopropylmalate. (2R,3S)-3-Isopropylmalate <=> alpha-Isopropylmalate (R10170, EC 4.2.1.33). Catalysed by 3-isopropylmalate/(R)-2-methylmalate dehydratase large subunit: leuC; 3-isopropylmalate/(R)-2-methylmalate dehydratase small subunit: leuD.
- 4-Methyl-2-oxopentanoate => 3-Methylbutanoyl-CoA. 4-Methyl-2-oxopentanoate + CoA + NAD+ <=> 3-Methylbutanoyl-CoA + CO2 + NADH + H+ (R01651, EC 1.2.1.25). Catalysed by 2-oxoisovalerate dehydrogenase E1 component subunit alpha: pdhA; dihydrolipoyl dehydrogenase: lpdA.
- 2-(2'-Methylthio)ethylmalic acid <=> 3-(2'-Methylthio)ethylmalic acid (R08620, EC 4.2.1.170). Catalysed by 3-isopropylmalate/(R)-2-methylmalate dehydratase large subunit: leuC.
- 2-(3'-Methylthio)propylmalic acid <=> 3-(3'-Methylthio)propylmalic acid (R08624, EC 4.2.1.170). Catalysed by 3-isopropylmalate/(R)-2-methylmalate dehydratase large subunit: leuC.
- 2-(4'-Methylthio)butylmalic acid <=> 3-(4'-Methylthio)butylmalic acid (R08628, EC 4.2.1.170). Catalysed by 3-isopropylmalate/(R)-2-methylmalate dehydratase large subunit: leuC.
- 2-(5'-Methylthio)pentylmalic acid <=> 3-(5'-Methylthio)pentylmalic acid (R08634, EC 4.2.1.170). Catalysed by 3-isopropylmalate/(R)-2-methylmalate dehydratase large subunit: leuC.
- 2-(6'-Methylthio)hexylmalic acid <=> 3-(6'-Methylthio)hexylmalic acid (R08641, EC 4.2.1.170). Catalysed by 3-isopropylmalate/(R)-2-methylmalate dehydratase large subunit: leuC.
- 2-(7'-Methylthio)heptylmalic acid <=> 3-(7'-Methylthio)heptylmalic acid (R08645, EC 4.2.1.170). Catalysed by 3-isopropylmalate/(R)-2-methylmalate dehydratase large subunit: leuC.

This pathway is 2-Oxocarboxylic acid metabolism - Rhodococcus sp. PAMC28707.
KEGG pathway rhpc01210
Class: Pathway map

2-Oxocarboxylic acids, also called 2-oxo acids and alpha-keto acids, are the most elementary set of metabolites that includes pyruvate (2-oxopropanoate), 2-oxobutanoate, oxaloacetate (2-oxosuccinate) and 2-oxoglutarate. This diagram illustrates the architecture of chain extension and modification reaction modules for 2-oxocarboxylic acids. The chain extension module RM001 is a tricarboxylic pathway where acetyl-CoA derived carbon is used to extend the chain length by one. The chain modification modules RM002 (including RM032) and RM033, together with a reductive amination step (RC00006 or RC00036), generate basic and branched-chain amino acids, respectively. The modification module RM030 is used in the biosynthesis of glucosinolates, a class of plant secondary metabolites, for conversion to oxime followed by addition of thio-glucose moiety. Furthermore, the chain extension from 2-oxoadipate to 2-oxosuberate is followed by coenzyme B biosynthesis in methonogenic archaea.

## Modules complete in this genome
- Citrate cycle, first carbon oxidation, oxaloacetate => 2-oxoglutarate (M00010)
